One subsystem of M. tuberculosis iNJ661 (Braden-Griebel/mycogeneexplorer), a genome-scale metabolic model of Mycobacterium tuberculosis H37Rv: 5 reactions and 4 genes.

reaction | equation | compartment | EC | gene rule | PMID
_4-carboxymuconolactone decarboxylase | 2-Carboxy-2,5-dihydro-5-oxofuran-2-acetate => 5-Oxo-4,5-dihydrofuran-2-acetate + CO2 + H+ | cytosol | 4.1.1.44 | Rv0771 | -
Ech hydrogenase (no electron transport) | 2 ferredoxin (oxidized) 2[4Fe-4S] + H2 <=> 2 ferredoxin (reduced) 2[4Fe-4S] + 2 H+ | cytosol | - | - | -
carboxylic acid dissociation | CO2 + H2O <=> carbonic acid | cytosol | 4.2.1.1 | Rv3273 or canB | -
HCO3 equilibration reaction | CO2 + H2O <=> H+ + Bicarbonate | cytosol | 4.2.1.1 | Rv3273 or canB | -
inorganic diphosphatase | H2O + Diphosphate => H+ + 2 Phosphate | cytosol | 3.6.1.1 | ppa | -

Subsystem: Miscellaneous